83554.74 (emmamglass/PATHGENN): Biotin metabolism
Organism: Chlamydia psittaci
5 reactions and 4 genes.
The model file names no subsystems; reactions are grouped by the subsystem or pathway that their identifiers have in BiGG, VMH, KEGG or MetaCyc, so a group may be only a fragment of its pathway.
The model names genes by KEGG entries, such as chp:CPSIT_0763. These are probably homologs, not this organism's own genes.

1. 6-Carboxyhexanoyl-Coa:L-Alanine C-Carboxyhexanoyltransferase (Decarboxylating), EC 2.3.1.47
   Pimeloyl-CoA + L-Alanine + H+ ⇌ 8-Amino-7-oxononanoate + CoA + CO2  (cytosol)
   Genes: chp:CPSIT_0763

2. 7,8-diaminonanoate transaminase, EC 2.6.1.62
   S-Adenosyl-L-methionine + 8-Amino-7-oxononanoate ⇌ S-Adenosyl-4-methylthio-2-oxobutanoate + 7-8-Diaminononanoate  (cytosol)
   Genes: chp:CPSIT_0765

3. 7,8-Diaminononanoate:carbon-dioxide cyclo-ligase, EC 6.3.3.3
   7-8-Diaminononanoate + ATP + CO2 → Dethiobiotin + ADP + Phosphate + 3 H+  (cytosol)
   Genes: chp:CPSIT_0764

4. Biotin:CoA ligase (AMP-forming), EC 6.2.1.11, 6.3.4.10, 6.3.4.11
   BIOT + ATP → Biotinyl-5-AMP + PPi  (cytosol)
   Genes: chp:CPSIT_0955

5. Biotinyl-5'-AMP:apo-[carboxylase] ligase (AMP-forming), EC 6.3.4.10, 6.3.4.11, 6.3.4.15
   Apo-[carboxylase] + Biotinyl-5-AMP ⇌ AMP + 2 H+ + Holo-[carboxylase]  (cytosol)
   Genes: chp:CPSIT_0955